Starch and sucrose metabolism in Mycobacterium chubuense (strain NBB4)
Subsystem of Path2Models BMID000000142728, a genome-scale metabolic model of Mycobacterium chubuense (strain NBB4). It holds 22 reactions and 28 genes.
The model assigns no subsystems; reactions are grouped by the KEGG pathway of their KEGG reaction, so a group may be only a fragment of its pathway. Arrows are two-way because the pipeline did not curate directions.

reaction | equation | compartment | EC | gene rule | PMID
alpha-D-Glucose 6-phosphate ketol-isomerase | beta-D-fructofuranose 6-phosphate(2-) <-> alpha-D-glucose 6-phosphate(2-) | intracellular | 5.3.1.9 | Mycch_4273 | -
alpha-D-Glucose 1-phosphate 1,6-phosphomutase | alpha-D-glucose 6-phosphate(2-) <-> alpha-D-glucose 1-phosphate(2-) | intracellular | 5.4.2.10, 5.4.2.2, 5.4.2.5, 5.4.2.6, 5.4.2.8 | Mycch_1646 | -
UTP:alpha-D-glucose-1-phosphate uridylyltransferase | H(+) + diphosphate(3-) + UDP-D-glucose(2-) <-> H(+) + UTP (3-) + alpha-D-glucose 1-phosphate(2-) | intracellular | 2.7.7.9 | Mycch_4226 | -
ATP:alpha-D-glucose-1-phosphate adenylyltransferase | H(+) + ATP + alpha-D-glucose 1-phosphate(2-) <-> diphosphate(3-) + ADP-D-glucose | intracellular | 2.7.7.27 | Mycch_3906 | -
ADP-glucose:1,4-alpha-D-glucan 4-alpha-D-glucosyltransferase | linear maltodextrin + ADP <-> ADP-D-glucose + linear maltodextrin | intracellular | 2.4.1.21 | Mycch_3907 | -
UDP-glucose:glycogen 4-alpha-D-glucosyltransferase | UDP + linear maltodextrin <-> UDP-D-glucose(2-) + linear maltodextrin | intracellular | 2.4.1.11 | Mycch_1816 | -
1,4-alpha-D-Glucan:1,4-alpha-D-glucan 6-alpha-D-(1,4-alpha-D-glucano)-transferase | linear maltodextrin <-> starch | intracellular | 2.4.1.18 | Mycch_1817 or Mycch_3747 | -
1,4-alpha-D-Glucan:orthophosphate alpha-D-glucosyltransferase | linear maltodextrin + alpha-D-glucose 1-phosphate(2-) <-> starch + phosphate | intracellular | 2.4.1.1 | Mycch_0849 or Mycch_3745 | -
R09995 | alpha,alpha-trehalose <-> starch | intracellular | - | Mycch_1188 or Mycch_2506 or Mycch_2507 or Mycch_2508 or Mycch_5075 | -
1,4-alpha-D-Glucan:1,4-alpha-D-glucan 4-alpha-D-glycosyltransferase | maltose <-> D-glucopyranose + linear maltodextrin | intracellular | 2.4.1.25 | Mycch_1510 or Mycch_2733 or Mycch_2273 | -
alpha-maltose 1-phosphate:(1->4)-alpha-D-glucan 4-alpha-D-maltosyltransferase | linear maltodextrin + phosphate <-> alpha-maltose 1-phosphate + linear maltodextrin | intracellular | 2.4.99.16 | Mycch_3746 | -
ATP:alpha-maltose 1-phosphotransferase | H(+) + alpha-maltose 1-phosphate + ADP <-> maltose + ATP | intracellular | 2.7.1.175 | Mycch_5078 | -
maltose glucohydrolase | maltose + H2O <-> 2 alpha-D-glucose | intracellular | 3.2.1.20 | Mycch_2273 or Mycch_1510 or Mycch_2733 | -
ATP:alpha-D-glucose 6-phosphotransferase | H(+) + alpha-D-glucose 6-phosphate(2-) + ADP <-> ATP + alpha-D-glucose | intracellular | 2.7.1.1, 2.7.1.2 | Mycch_0896 or Mycch_2158 | -
sucrose alpha-glucohydrolase | sucrose + H2O <-> beta-D-fructofuranose + alpha-D-glucose | intracellular | 3.2.1.20, 3.2.1.21, 3.2.1.22, 3.2.1.26, 3.2.1.48 | Mycch_2273 | -
alpha-D-Glucose 6-phosphate phosphohydrolase | H2O + alpha-D-glucose 6-phosphate(2-) <-> phosphate + alpha-D-glucose | intracellular | 3.1.3.9 | Mycch_0896 or Mycch_2158 | -
ATP:D-fructose 6-phosphotransferase | H(+) + ADP + beta-D-fructofuranose 6-phosphate(2-) <-> beta-D-fructofuranose + ATP | intracellular | 2.7.1.1, 2.7.1.4 | Mycch_4292 | -
alpha,alpha-trehalose glucohydrolase | alpha,alpha-trehalose + H2O <-> 2 D-glucopyranose | intracellular | 3.2.1.28 | Mycch_1501 | -
UDP-glucose:NAD+ 6-oxidoreductase | H2O + UDP-D-glucose(2-) + 2 NAD(+) <-> 3 H(+) + 2 NADH(2-) + UDP-alpha-D-glucuronate(3-) | intracellular | 1.1.1.22 | Mycch_0384 | -
UDPglucose:D-glucose-6-phosphate 1-alpha-D-glucosyltransferase | H(+) + UDP + alpha,alpha-trehalose 6-phosphate(2-) <-> alpha-D-glucose 6-phosphate(2-) + UDP-D-glucose(2-) | intracellular | 2.4.1.15 | Mycch_4552 | -
Trehalose-6-phosphate phosphohydrolase | H2O + alpha,alpha-trehalose 6-phosphate(2-) <-> alpha,alpha-trehalose + phosphate | intracellular | 3.1.3.12 | Mycch_4680 | -
1,4-(1,3;1,4)-beta-D-Glucan 4-glucanohydrolase | H2O + Cellulose <-> cellobiose + Cellulose | intracellular | 3.2.1.4, 3.2.1.91 | Mycch_5237 | -

Genes: Mycch_4273, Mycch_1646, Mycch_0896, Mycch_2158, Mycch_4226, Mycch_0384, Mycch_4292, Mycch_2273, Mycch_5237, Mycch_4552, Mycch_1816, Mycch_3906, Mycch_1817, Mycch_3747, Mycch_4680, Mycch_1501, Mycch_1510, Mycch_2733, Mycch_0849, Mycch_3745, Mycch_3907, Mycch_5078, Mycch_3746, Mycch_1188, Mycch_2506, Mycch_2507, Mycch_2508, Mycch_5075